One subsystem of Gut microbiome atlas model msp_0097, a genome-scale metabolic model of Paraprevotella xylaniphila (metagenomic species pangenome msp_0097): 3 reactions.
The model file names no subsystems; reactions are grouped by the subsystem or pathway that their identifiers have in BiGG, VMH, KEGG or MetaCyc, so a group may be only a fragment of its pathway.

1. S-Adenosyl-L-methionine:zymosterol C-methyltransferase, EC 2.1.1.41
   S-Adenosyl-L-methionine + Zymosterol -> S-Adenosyl-homocysteine + H+ + Fecosterol  (cytosol)

2. S-adenosyl-L-methionine:24-methylenelophenol C-methyltransferase, EC 2.1.1.143
   S-Adenosyl-L-methionine + 24-Methylene lophenol -> S-Adenosyl-homocysteine + H+ + 24-Ethylidene lophenol  (cytosol)

3. rxn07312, EC 2.1.1.41
   S-Adenosyl-L-methionine + Cycloartenol -> S-Adenosyl-homocysteine + H+ + 24-Methylenecycloartanol  (cytosol)

Subsystem: Steroid biosynthesis